model with BCC7051 biomass (nachonase/corOryzae): Sphingoglycolipid metabolism
Organism: an organism or community that the file does not name
13 reactions and 20 genes.

- atp + phytosphingosine → adp + phytosphingosine 1-phosphate in the cytosol. Sphinganine kinase (EC 2.7.1.91), encoded by OAory_01104700. Included by getModelFromHomology
- phytosphingosine 1-phosphate → hexadecanal + ethanolamine phosphate in the cytosol. Sphingosine-1-phosphate lyase (EC 4.1.2.27), encoded by OAory_01043460 or OAory_01056760. Included by getModelFromHomology
- h2o + ceramide phosphocholines → choline phosphate + ceramides in the cytosol. Sphingomyelin phosphodiesterase (EC 3.1.4.12), encoded by OAory_01020860 or OAory_01030340 or OAory_01065630. Included by getModelFromHomology
- h2o + galactosylceramide sulfates → sulfate + galactocyl ceremide in the cytosol. Arylsulfatase (EC 3.1.6.1), encoded by OAory_01017370 or OAory_01043720 or OAory_01066800 or OAory_01068710 or OAory_01083410 or OAory_01086550 or OAory_01105910. Included by getModelFromHomology
- phytosphingosine → coenzyme a + dihydroceramides in the cytosol. Ceramide synthase (EC 2.3.1.24), encoded by OAory_01024690. Included by getModelFromHomology
- nadph + o2 + dihydroceramides → nadp(+) + phytoceramides in the cytosol. Ceramide hydroxylase, encoded by OAory_01004460. Included by getModelFromHomology
- 1-phosphatidyl-1d-myo-inositols + phytoceramides → inositol phosphorylceramide in the cytosol. MIP2C synthase (EC 2.4.1.-), encoded by OAory_01062220. Included by getModelFromHomology
- gdp-mannose + inositol phosphorylceramide → mannose-inositol-p-ceramide in the cytosol. MIPC synthase (EC 2.4.1.-), encoded by OAory_01003940 or OAory_01014920. Included by getModelFromHomology
- 1-phosphatidyl-1d-myo-inositols + mannose-inositol-p-ceramide → inositol-mannose-p-inositol-p-d-ceramide in the cytosol. MIP2C synthase (EC 2.4.1.-), encoded by OAory_01062220. Included by getModelFromHomology
- dihydroceramides → ceramides in the cytosol. Fatty acid desaturase (EC 1.14.-.-), encoded by OAory_01030100. Included by getModelFromHomology
- sphinganine 1-phosphate → hexadecanal + ethanolamine phosphate in the cytosol. Sphingosine-1-phosphate lyase (EC 4.1.2.27), encoded by OAory_01043460 or OAory_01056760. Included by getModelFromHomology
- atp + sphinganine → adp + sphinganine 1-phosphate in the cytosol. Sphinganine kinase (EC 2.7.1.91), encoded by OAory_01104700. Included by getModelFromHomology
- sphinganine 1-phosphate → phosphate + sphinganine in the cytosol. Glucose-6-phosphatase (EC 3.1.3.-), encoded by OAory_01066990. Included by getModelFromHomology

Genes: OAory_01104700, OAory_01043460, OAory_01056760, OAory_01004460, OAory_01030100, OAory_01020860, OAory_01030340, OAory_01065630, OAory_01017370, OAory_01043720, OAory_01066800, OAory_01068710, OAory_01083410, OAory_01086550, OAory_01105910, OAory_01024690, OAory_01062220, OAory_01003940, OAory_01014920, OAory_01066990